Starch and sucrose metabolism in an organism or community that the file does not name
Subsystem of Vibrionaceae_NWS_MAG_00017_testmultiplegenomes (TheMEMOLab/SalmonMicrobialGenomeAtlas_SMGA), a genome-scale metabolic model of an organism or community that the file does not name. It holds 9 reactions and 4 genes.

1. 2-Deoxy-D-glucose 6-phosphate phosphohydrolase, EC 3.1.3.68
   2-Deoxy-D-glucose 6-phosphate + H2O ⇌ 2-deoxy-D-glucose + H+ + phosphate  (cytosol)
   Genes: Vibrionaceae_NWS_MAG_00017__testmultiplegenomes.RAST.CDS.1975

2. Maltose phosphorylase
   Maltose + phosphate ⇌ beta D-Glucose 1-phosphate + D-glucose  (cytosol)
   Genes: Vibrionaceae_NWS_MAG_00017__testmultiplegenomes.RAST.CDS.3289 or Vibrionaceae_NWS_MAG_00017__testmultiplegenomes.RAST.CDS.1649

3. Amylomaltase (maltotriose), EC 2.4.1.25
   Maltose + maltotriose → D-glucose + Maltotetraose  (cytosol)
   Genes: Vibrionaceae_NWS_MAG_00017__testmultiplegenomes.RAST.CDS.3290

4. Amylomaltase (maltotetraose), EC 2.4.1.25
   Maltose + Maltotetraose → D-glucose + maltopentaose  (cytosol)
   Genes: Vibrionaceae_NWS_MAG_00017__testmultiplegenomes.RAST.CDS.3290

5. Amylomaltase (maltopentaose), EC 2.4.1.25
   Maltose + maltopentaose → D-glucose + Maltohexaose  (cytosol)
   Genes: Vibrionaceae_NWS_MAG_00017__testmultiplegenomes.RAST.CDS.3290

6. Amylomaltase (maltohexaose), EC 2.4.1.25
   Maltose + Maltohexaose → D-glucose + maltoheptaose  (cytosol)
   Genes: Vibrionaceae_NWS_MAG_00017__testmultiplegenomes.RAST.CDS.3290

7. Maltodextrin phosphorylase (maltohexaose), EC 2.4.1.1
   Maltohexaose + phosphate ⇌ D-Glucose 1-phosphate + maltopentaose  (cytosol)
   Genes: Vibrionaceae_NWS_MAG_00017__testmultiplegenomes.RAST.CDS.1649 or Vibrionaceae_NWS_MAG_00017__testmultiplegenomes.RAST.CDS.3289

8. Maltodextrin phosphorylase (maltopentaose), EC 2.4.1.1
   maltopentaose + phosphate ⇌ D-Glucose 1-phosphate + Maltotetraose  (cytosol)
   Genes: Vibrionaceae_NWS_MAG_00017__testmultiplegenomes.RAST.CDS.1649 or Vibrionaceae_NWS_MAG_00017__testmultiplegenomes.RAST.CDS.3289

9. maltodextrin phosphorylase
   Maltotetraose + phosphate → D-Glucose 1-phosphate + maltotriose  (cytosol)
   Genes: Vibrionaceae_NWS_MAG_00017__testmultiplegenomes.RAST.CDS.3289 or Vibrionaceae_NWS_MAG_00017__testmultiplegenomes.RAST.CDS.1649

Genes: Vibrionaceae_NWS_MAG_00017__testmultiplegenomes.RAST.CDS.1975, Vibrionaceae_NWS_MAG_00017__testmultiplegenomes.RAST.CDS.3290, Vibrionaceae_NWS_MAG_00017__testmultiplegenomes.RAST.CDS.1649, Vibrionaceae_NWS_MAG_00017__testmultiplegenomes.RAST.CDS.3289